Pathway: Butanoate metabolism - Bacillus sp. WP8
KEGG pathway bacw00650
Organism: Bacillus sp. WP8 (Prokaryotes > Bacteria > Bacilli > Bacillus)
The steps and any description are KEGG's general ones. This genome's genes are matched to them by orthology.
Class: Metabolism > Carbohydrate metabolism

GABA (gamma-Aminobutyrate) shunt (module M00027, partly present):
(1) L-Glutamate => 4-Aminobutanoate. Reaction R00261. No gene is listed for this step.
(2) 4-Aminobutanoate <=> Succinate semialdehyde. 4-Aminobutanoate + 2-Oxoglutarate <=> Succinate semialdehyde + L-Glutamate (R01648, EC 2.6.1.19). Catalysed by 4-aminobutyrate aminotransferase / (S)-3-amino-2-methylpropionate transaminase / 5-aminovalerate transaminase: QR42_02175, QR42_02355.
(3) Succinate semialdehyde => Succinate. Succinate semialdehyde + NAD+ + H2O <=> Succinate + NADH + H+ (R00713, EC 1.2.1.16). Catalysed by succinate-semialdehyde dehydrogenase / glutarate-semialdehyde dehydrogenase: gabD (QR42_02185). Alternatively: Succinate semialdehyde + NADP+ + H2O <=> Succinate + NADPH + H+ (R00714, EC 1.2.1.16, 1.2.1.79). Catalysed by succinate-semialdehyde dehydrogenase / glutarate-semialdehyde dehydrogenase: gabD.

Further reactions:
Acetyl-CoA <=> Acetoacetyl-CoA. 2 Acetyl-CoA <=> CoA + Acetoacetyl-CoA (R00238, EC 2.3.1.9). Catalysed by acetyl-CoA C-acetyltransferase: QR42_12030, QR42_16885.
(S)-3-Hydroxy-3-methylglutaryl-CoA => Acetoacetate + Acetyl-CoA. (S)-3-Hydroxy-3-methylglutaryl-CoA <=> Acetyl-CoA + Acetoacetate (R01360, EC 4.1.3.4). Catalysed by hydroxymethylglutaryl-CoA lyase: QR42_09075.
Acetoacetyl-CoA <=> Acetoacetate. Acetoacetyl-CoA + Acetate <=> Acetoacetate + Acetyl-CoA (R01359, EC 2.8.3.8). Catalysed by acetate CoA/acetoacetate CoA-transferase alpha subunit: QR42_03300; acetate CoA/acetoacetate CoA-transferase beta subunit: QR42_03305.
Succinate <=> Fumarate. Quinone + Succinate <=> Hydroquinone + Fumarate (R02164, EC 1.3.5.1). Catalysed by succinate dehydrogenase flavoprotein subunit: sdhA (QR42_12630); succinate dehydrogenase iron-sulfur subunit: sdhB (QR42_12625); succinate dehydrogenase cytochrome b subunit: QR42_12635.
(R)-Malate <=> Pyruvate. (R)-Malate + NAD+ <=> Pyruvate + CO2 + NADH + H+ (R00215, EC 1.1.1.83). Catalysed by tartrate dehydrogenase/decarboxylase / D-malate dehydrogenase: QR42_02420.
Pyruvate => (S)-2-Acetolactate. (S)-2-Acetolactate + CO2 <=> 2 Pyruvate (R00226, EC 2.2.1.6). Catalysed by acetolactate synthase I/II/III large subunit: QR42_01775, QR42_12505, QR42_16435; acetolactate synthase I/III small subunit: QR42_12500.
(S)-2-Acetolactate => (R)-Acetoin. (S)-2-Acetolactate <=> (R)-Acetoin + CO2 (R02948, EC 4.1.1.5). Catalysed by acetolactate decarboxylase: QR42_16440.
(R)-Acetoin <=> (R,R)-Butane-2,3-diol. (R,R)-Butane-2,3-diol + NAD+ <=> (R)-Acetoin + NADH + H+ (R02946, EC 1.1.1.4). Catalysed by (R,R)-butanediol dehydrogenase / meso-butanediol dehydrogenase / diacetyl reductase: QR42_11925.
Diacetyl => (R)-Acetoin. (R)-Acetoin + NAD+ <=> Diacetyl + NADH + H+ (R02855, EC 1.1.1.303). Catalysed by (R,R)-butanediol dehydrogenase / meso-butanediol dehydrogenase / diacetyl reductase: QR42_11925.
Butanoyl-CoA <=> Butanoylphosphate. Butanoyl-CoA + Orthophosphate <=> CoA + Butanoylphosphate (R01174, EC 2.3.1.19). Catalysed by phosphate butyryltransferase: QR42_10860.
Butanoyl-CoA => Crotonoyl-CoA. Butanoyl-CoA + FAD <=> FADH2 + Crotonoyl-CoA (R01175, EC 1.3.8.1). Catalysed by butyryl-CoA dehydrogenase: QR42_16870.
Butanoyl-CoA <=> Butanoic acid. Butanoyl-CoA + Acetate <=> Butanoic acid + Acetyl-CoA (R01179, EC 2.8.3.8). Catalysed by acetate CoA/acetoacetate CoA-transferase alpha subunit: QR42_03300; acetate CoA/acetoacetate CoA-transferase beta subunit: QR42_03305.
Butanoic acid <=> Butanoylphosphate. ATP + Butanoic acid <=> ADP + Butanoylphosphate (R01688, EC 2.7.2.7). Catalysed by butyrate kinase: QR42_10850.
Crotonoyl-CoA <=> (S)-3-Hydroxybutanoyl-CoA. (S)-3-Hydroxybutanoyl-CoA <=> Crotonoyl-CoA + H2O (R03026, EC 4.2.1.150). Catalysed by short-chain-enoyl-CoA hydratase: QR42_09070.
(S)-3-Hydroxybutanoyl-CoA <=> Acetoacetyl-CoA. (S)-3-Hydroxybutanoyl-CoA + NAD+ <=> Acetoacetyl-CoA + NADH + H+ (R01975, EC 1.1.1.35). Catalysed by 3-hydroxyacyl-CoA dehydrogenase: QR42_14900.
(S)-3-Hydroxybutanoyl-CoA <=> Acetoacetyl-CoA. (S)-3-Hydroxybutanoyl-CoA + NADP+ <=> Acetoacetyl-CoA + NADPH + H+ (R01976, EC 1.1.1.157). Catalysed by 3-hydroxybutyryl-CoA dehydrogenase: QR42_16880.
meso-2,3-Butanediol <=> (S)-Acetoin. meso-2,3-Butanediol + NAD+ <=> (S)-Acetoin + NADH + H+ (R10504, EC 1.1.1.-). Catalysed by (R,R)-butanediol dehydrogenase / meso-butanediol dehydrogenase / diacetyl reductase: QR42_11925.
